Metabolic pathways - Clostridium acetobutylicum DSM 1731 (part 5 of 6)
KEGG pathway cae01100
Organism: Clostridium acetobutylicum DSM 1731 (Prokaryotes > Bacteria > Clostridia > Clostridium)
Projected from a reference pathway through KEGG orthologs, so not all of it need apply to this organism.

## Further reactions
* (S)-Malate <=> (S)-Lactate. (S)-Malate <=> (S)-Lactate + CO2 (R11074, EC 4.1.1.101). Catalysed by malolactic enzyme: malS (SMB_G1614), malS (SMB_G1621).
* 4-Hydroxybutanoic acid <=> Succinate semialdehyde. 4-Hydroxybutanoic acid + NAD+ <=> Succinate semialdehyde + NADH + H+ (R01644, EC 1.1.1.61). Catalysed by 4-hydroxybutyrate dehydrogenase: 4hbD (SMB_G1599).
* 2-Methylpropanoyl-CoA <=> 2-Methylprop-2-enoyl-CoA. 2-Methylpropanoyl-CoA + Acceptor <=> 2-Methylprop-2-enoyl-CoA + Reduced acceptor (R02661, EC 1.3.8.1). Catalysed by butyryl-CoA dehydrogenase: bcd.
* (S)-Methylmalonate semialdehyde <=> L-3-Aminoisobutanoate. L-3-Aminoisobutanoate + 2-Oxoglutarate <=> (S)-Methylmalonate semialdehyde + L-Glutamate (R04188, EC 2.6.1.22). Catalysed by 4-aminobutyrate aminotransferase / (S)-3-amino-2-methylpropionate transaminase / 5-aminovalerate transaminase: gabT.
* D-Phenylalanine <=> Phenylpyruvate. D-Phenylalanine + 2-Oxoglutarate <=> Phenylpyruvate + D-Glutamate (R01582, EC 2.6.1.21). Catalysed by D-alanine transaminase: SMB_G0808.
* Mandelonitrile <=> Prunasin. Prunasin + H2O <=> Mandelonitrile + D-Glucose (R02558, EC 3.2.1.21). Catalysed by beta-glucosidase: SMB_G1093.
* Prunasin <=> Amygdalin. Prunasin + D-Glucose <=> Amygdalin + H2O (R02985, EC 3.2.1.21). Catalysed by beta-glucosidase: SMB_G1093.
* Quercetin <=> Isoquercitrin. Isoquercitrin + H2O <=> Quercetin + beta-D-Glucose (R13065, EC 3.2.1.21). Catalysed by beta-glucosidase: SMB_G1093.
* Taxifolin <=> Quercetin. Quercetin <=> Taxifolin (R13067). Catalysed by flavone/flavonol reductase: SMB_G2563.
* Glycerone phosphate <=> Methylglyoxal. Glycerone phosphate <=> Methylglyoxal + Orthophosphate (R01016, EC 4.2.3.3). Catalysed by methylglyoxal synthase: mgsA (SMB_G1629).
* GTP <=> Guanosine 3'-diphosphate 5'-triphosphate. ATP + GTP <=> AMP + Guanosine 3'-diphosphate 5'-triphosphate (R00429, EC 2.7.6.5). Catalysed by GTP diphosphokinase / guanosine-3',5'-bis(diphosphate) 3'-diphosphatase: relA (SMB_G2307); GTP pyrophosphokinase: yjbM (SMB_G0656), ywaC (SMB_G3377).
* Guanosine 3'-diphosphate 5'-triphosphate <=> Guanosine 3',5'-bis(diphosphate). Guanosine 3'-diphosphate 5'-triphosphate + H2O <=> Guanosine 3',5'-bis(diphosphate) + Orthophosphate (R03409, EC 3.6.1.11, 3.6.1.40). Catalysed by exopolyphosphatase / guanosine-5'-triphosphate,3'-diphosphate pyrophosphatase: SMB_G0635.
* Guanosine 3',5'-bis(diphosphate) <=> GDP. Guanosine 3',5'-bis(diphosphate) + H2O <=> GDP + Diphosphate (R00336, EC 3.1.7.2). Catalysed by GTP diphosphokinase / guanosine-3',5'-bis(diphosphate) 3'-diphosphatase: relA.
* GDP <=> GTP. GTP + Pyruvate <=> GDP + Phosphoenolpyruvate (R00430, EC 2.7.1.40). Catalysed by pyruvate kinase: pykA, pyk.
* GTP <=> 3',5'-Cyclic GMP. GTP <=> 3',5'-Cyclic GMP + Diphosphate (R00434, EC 4.6.1.1). Catalysed by adenylate cyclase, class 2: SMB_G0664.
* Guanine <=> GMP. GMP + Diphosphate <=> Guanine + 5-Phospho-alpha-D-ribose 1-diphosphate (R01229, EC 2.4.2.22, 2.4.2.8). Catalysed by hypoxanthine phosphoribosyltransferase: tilS_hprT (SMB_G3240); xanthine phosphoribosyltransferase: xpt (SMB_G0890).
* Xanthine <=> Xanthosine 5'-phosphate. Xanthosine 5'-phosphate + Diphosphate <=> Xanthine + 5-Phospho-alpha-D-ribose 1-diphosphate (R02142, EC 2.4.2.22, 2.4.2.8). Catalysed by hypoxanthine phosphoribosyltransferase: tilS_hprT; xanthine phosphoribosyltransferase: xpt.
* Xanthosine 5'-phosphate <=> Xanthosine. Xanthosine 5'-phosphate + H2O <=> Xanthosine + Orthophosphate (R02719, EC 3.1.3.5). Catalysed by 2',3'-cyclic-nucleotide 2'-phosphodiesterase / 3'-nucleotidase / 5'-nucleotidase: SMB_G0361.
* Xanthosine <=> Xanthine. Xanthosine + Orthophosphate <=> Xanthine + alpha-D-Ribose 1-phosphate (R02297, EC 2.4.2.1). Catalysed by purine-nucleoside phosphorylase: punA.
* dGTP <=> dGMP. dGTP + H2O <=> dGMP + Diphosphate (R01855, EC 3.6.1.-). Catalysed by XTP/dITP diphosphohydrolase: yggV (SMB_G2700).
* Deoxyguanosine <=> dGMP. dGMP + H2O <=> Deoxyguanosine + Orthophosphate (R01968, EC 3.1.3.5). Catalysed by 2',3'-cyclic-nucleotide 2'-phosphodiesterase / 3'-nucleotidase / 5'-nucleotidase: SMB_G0361.
* Deoxyguanosine <=> Guanine. Deoxyguanosine + Orthophosphate <=> Guanine + 2-Deoxy-D-ribose 1-phosphate (R01969, EC 2.4.2.1). Catalysed by purine-nucleoside phosphorylase: punA.
* GTP <=> dGTP. GTP + Formate <=> dGTP + CO2 + H2O (R11633, EC 1.1.98.6). Catalysed by ribonucleoside-triphosphate reductase (formate): nrdD (SMB_G0490), nrdD (SMB_G1229).
* Dihydrofolate <=> Folate. Dihydrofolate + NAD+ <=> Folate + NADH + H+ (R02235, EC 1.5.1.3). Catalysed by dihydrofolate reductase: dfrA.
* Folate <=> Tetrahydrofolate. Tetrahydrofolate + 2 NAD+ <=> Folate + 2 NADH + 2 H+ (R00937, EC 1.5.1.3). Catalysed by dihydrofolate reductase: dfrA.
* Folinic acid <=> 5,10-Methenyltetrahydrofolate. ATP + Folinic acid + H+ <=> ADP + Orthophosphate + 5,10-Methenyltetrahydrofolate (R02301, EC 6.3.3.2). Catalysed by 5-formyltetrahydrofolate cyclo-ligase: SMB_G1108.
* Tetrahydrofolate <=> 10-Formyltetrahydrofolate. L-Methionyl-tRNA + 10-Formyltetrahydrofolate <=> Tetrahydrofolate + N-Formylmethionyl-tRNA (R03940, EC 2.1.2.9). Catalysed by methionyl-tRNA formyltransferase: fmt (SMB_G1748).
* Tetrahydrofolate <=> 5,10-Methenyltetrahydrofolate. 5'-Phosphoribosylglycinamide + 5,10-Methenyltetrahydrofolate + H2O <=> 5'-Phosphoribosyl-N-formylglycinamide + Tetrahydrofolate (R04326, EC 2.1.2.2). Catalysed by phosphoribosylglycinamide formyltransferase 1: purN.
* Folate <=> Tetrahydrofolate. Tetrahydrofolate + 2 NADP+ <=> Folate + 2 NADPH + 2 H+ (R00940, EC 1.5.1.3). Catalysed by dihydrofolate reductase: dfrA.
* Dihydrofolate <=> Folate. Dihydrofolate + NADP+ <=> Folate + NADPH + H+ (R02236, EC 1.5.1.3). Catalysed by dihydrofolate reductase: dfrA.
* L-Methionine <=> Methanethiol. O-Acetyl-L-homoserine + Methanethiol <=> L-Methionine + Acetate (R00651, EC 2.5.1.49). Catalysed by O-acetylhomoserine (thiol)-lyase: mdeA (SMB_G0103), SMB_G2819.
* P1,P4-Bis(5'-adenosyl)tetraphosphate <=> ADP. P1,P4-Bis(5'-adenosyl)tetraphosphate + H2O <=> 2 ADP (R00125, EC 3.6.1.41). Catalysed by bis(5'-nucleosyl)-tetraphosphatase (symmetrical): SMB_G1284.
* Adenosine <=> Adenine. Adenosine + Orthophosphate <=> Adenine + alpha-D-Ribose 1-phosphate (R01561, EC 2.4.2.1). Catalysed by purine-nucleoside phosphorylase: punA; purine-nucleoside/S-methyl-5'-thioadenosine phosphorylase / adenosine deaminase: yfiH.
* AMP <=> Adenine. AMP + Diphosphate <=> Adenine + 5-Phospho-alpha-D-ribose 1-diphosphate (R00190, EC 2.4.2.7). Catalysed by adenine phosphoribosyltransferase: apt (SMB_G2308).
* ATP <=> 3',5'-Cyclic AMP. ATP <=> 3',5'-Cyclic AMP + Diphosphate (R00089, EC 4.6.1.1). Catalysed by adenylate cyclase, class 2: SMB_G0664.
* dATP <=> dADP. dATP + Pyruvate <=> dADP + Phosphoenolpyruvate (R01138, EC 2.7.1.40). Catalysed by pyruvate kinase: pykA, pyk.
* dADP <=> dAMP. ATP + dAMP <=> ADP + dADP (R01547, EC 2.7.4.3). Catalysed by adenylate kinase: adk.
* dAMP <=> Deoxyadenosine. dAMP + H2O <=> Deoxyadenosine + Orthophosphate (R02088, EC 3.1.3.5). Catalysed by 2',3'-cyclic-nucleotide 2'-phosphodiesterase / 3'-nucleotidase / 5'-nucleotidase: SMB_G0361.
* Deoxyadenosine <=> Deoxyinosine. Deoxyadenosine + H2O <=> Deoxyinosine + Ammonia (R02556, EC 3.5.4.4). Catalysed by adenosine deaminase: add.
* Deoxyadenosine <=> Adenine. Deoxyadenosine + Orthophosphate <=> Adenine + 2-Deoxy-D-ribose 1-phosphate (R02557, EC 2.4.2.1). Catalysed by purine-nucleoside phosphorylase: punA.
* ATP <=> dATP. ATP + Formate <=> dATP + CO2 + H2O (R11634, EC 1.1.98.6). Catalysed by ribonucleoside-triphosphate reductase (formate): nrdD.
* Sulfite <=> Hydrogen sulfide. Sulfite + 3 NADH + 3 H+ <=> Hydrogen sulfide + 3 NAD+ + 3 H2O (R10146). Catalysed by anaerobic sulfite reductase subunit C: asrC; anaerobic sulfite reductase subunit A: asrA; anaerobic sulfite reductase subunit B: asrB.
* L-Methionine <=> L-Methionine S-oxide. L-Methionine + Thioredoxin disulfide + H2O <=> L-Methionine S-oxide + Thioredoxin (R02025, EC 1.8.4.14). Catalysed by L-methionine (R)-S-oxide reductase: SMB_G2143.
* 1-(5'-Phosphoribosyl)-5-amino-4-imidazolecarboxamide <=> 5-Amino-4-imidazolecarboxyamide. 1-(5'-Phosphoribosyl)-5-amino-4-imidazolecarboxamide + Diphosphate <=> 5-Amino-4-imidazolecarboxyamide + 5-Phospho-alpha-D-ribose 1-diphosphate (R04378, EC 2.4.2.7). Catalysed by adenine phosphoribosyltransferase: apt.
* Hypoxanthine <=> Adenine. Adenine + H2O <=> Hypoxanthine + Ammonia (R01244, EC 3.5.4.2). Catalysed by adenine deaminase: adeC (SMB_G0904).
* Hypoxanthine <=> Deoxyinosine. Deoxyinosine + Orthophosphate <=> Hypoxanthine + 2-Deoxy-D-ribose 1-phosphate (R02748, EC 2.4.2.1). Catalysed by purine-nucleoside phosphorylase: punA.
* IMP <=> Hypoxanthine. IMP + Diphosphate <=> Hypoxanthine + 5-Phospho-alpha-D-ribose 1-diphosphate (R01132, EC 2.4.2.8). Catalysed by hypoxanthine phosphoribosyltransferase: tilS_hprT.
* IMP <=> GMP. IMP + Ammonia + NADP+ <=> GMP + NADPH + H+ (R01134, EC 1.7.1.7). Catalysed by GMP reductase: guaC (SMB_G3509).
* Dimethylallyl diphosphate <=> tRNA containing 6-isopentenyladenosine. Dimethylallyl diphosphate + tRNA adenine <=> Diphosphate + tRNA containing 6-isopentenyladenosine (R01122, EC 2.5.1.75). Catalysed by tRNA dimethylallyltransferase: miaA (SMB_G1860).
* 2-Oxobutanoate <=> Propanoyl-CoA. 2-Oxobutanoate + CoA <=> Propanoyl-CoA + Formate (R06987, EC 2.3.1.54). Catalysed by formate C-acetyltransferase: pflB.
* D-Fructose <=> D-Fructose 6-phosphate. ATP + D-Fructose <=> ADP + D-Fructose 6-phosphate (R00760, EC 2.7.1.4). Catalysed by fructokinase: ydjE (SMB_G0433), SMB_G1548.
* D-Fructose 1-phosphate <=> Glycerone phosphate. D-Fructose 1-phosphate <=> Glycerone phosphate + D-Glyceraldehyde (R02568, EC 4.1.2.13). Catalysed by fructose-bisphosphate aldolase, class I: alf; fructose-bisphosphate aldolase, class II: fba.
* D-Fructose 1-phosphate <=> D-Fructose 1,6-bisphosphate. ATP + D-Fructose 1-phosphate <=> ADP + D-Fructose 1,6-bisphosphate (R13203, EC 2.7.1.56). Catalysed by 1-phosphofructokinase: fruK (SMB_G0237).
* D-Mannose <=> D-Mannose 6-phosphate. Protein N(pi)-phospho-L-histidine + D-Mannose <=> Protein histidine + D-Mannose 6-phosphate (R02630, EC 2.7.1.191). Catalysed by mannose PTS system EIIAB component: ptna (SMB_P065); mannose PTS system EIIC component: manY_levF (SMB_P066); mannose PTS system EIID component: ptnd (SMB_P067).
* D-Fructose <=> D-Fructose 1-phosphate. Protein N(pi)-phospho-L-histidine + D-Fructose <=> Protein histidine + D-Fructose 1-phosphate (R03232, EC 2.7.1.202). Catalysed by fructose PTS system EIIBC or EIIC component: SMB_G0239.
* alpha-D-Glucose <=> beta-D-Glucose (R01602, EC 5.1.3.3). Catalysed by aldose 1-epimerase: SMB_G0711, galM.
* beta-D-Glucose <=> beta-D-Glucose 6-phosphate. ATP + beta-D-Glucose <=> ADP + beta-D-Glucose 6-phosphate (R01600, EC 2.7.1.2). Catalysed by glucokinase: glcK.
* alpha-D-Glucose 6-phosphate <=> alpha-D-Glucose. Protein N(pi)-phospho-L-histidine + D-Glucose <=> Protein histidine + alpha-D-Glucose 6-phosphate (R02738, EC 2.7.1.199). Catalysed by sugar PTS system EIIA component: SMB_G1377, ptsG (SMB_G3031), crr (SMB_G3465); glucose PTS system EIICBA or EIICB component: gamP (SMB_G0583).
* CTP <=> CMP. CTP + H2O <=> CMP + Diphosphate (R00515, EC 3.6.1.-). Catalysed by nucleoside triphosphate pyrophosphatase: yhdE (SMB_G1261).
* CMP <=> Cytidine. CMP + H2O <=> Cytidine + Orthophosphate (R00511, EC 3.1.3.5). Catalysed by 2',3'-cyclic-nucleotide 2'-phosphodiesterase / 3'-nucleotidase / 5'-nucleotidase: SMB_G0361.
* Cytidine <=> Uridine. Cytidine + H2O <=> Uridine + Ammonia (R01878, EC 3.5.4.5). Catalysed by cytidine deaminase: cdd (SMB_G1569), SMB_G2644.
* Cytidine <=> Cytosine. Cytidine + Orthophosphate <=> Cytosine + alpha-D-Ribose 1-phosphate (R02296, EC 2.4.2.2). Catalysed by pyrimidine-nucleoside phosphorylase: pdp.
* CMP <=> Cytidine. ATP + Cytidine <=> ADP + CMP (R00513, EC 2.7.1.48). Catalysed by uridine kinase: SMB_G0686.
* CMP <=> Cytidine. UTP + Cytidine <=> UDP + CMP (R00516). Catalysed by uridine kinase: SMB_G0686.
* CMP <=> Cytidine. GTP + Cytidine <=> GDP + CMP (R00517, EC 2.7.1.48). Catalysed by uridine kinase: SMB_G0686.
* CMP <=> Cytidine. dATP + Cytidine <=> dADP + CMP (R01548). Catalysed by uridine kinase: SMB_G0686.
* CMP <=> Cytidine. dGTP + Cytidine <=> dGDP + CMP (R02091). Catalysed by uridine kinase: SMB_G0686.
* CMP <=> Cytidine. dCTP + Cytidine <=> dCDP + CMP (R02371). Catalysed by uridine kinase: SMB_G0686.
* CMP <=> Cytidine. dUTP + Cytidine <=> dUDP + CMP (R02372). Catalysed by uridine kinase: SMB_G0686.
* CDP <=> CMP. ATP + CMP <=> ADP + CDP (R00512, EC 2.7.4.25). Catalysed by CMP/dCMP kinase: cmk (SMB_G1873).
* dCTP <=> dUTP. dCTP + H2O <=> dUTP + Ammonia (R02325, EC 3.5.4.13). Catalysed by dCTP deaminase: dcd (SMB_G0025).
* dUMP <=> dCMP. dCMP + H2O <=> dUMP + Ammonia (R01663, EC 3.5.4.12). Catalysed by dCMP deaminase: SMB_G2912.
* dUTP <=> UTP. UTP + Formate <=> dUTP + CO2 + H2O (R11635, EC 1.1.98.6). Catalysed by ribonucleoside-triphosphate reductase (formate): nrdD.
* CTP <=> dCTP. CTP + Formate <=> dCTP + CO2 + H2O (R11636, EC 1.1.98.6). Catalysed by ribonucleoside-triphosphate reductase (formate): nrdD.
* D-Lysine <=> 6-Amino-2-oxohexanoate. D-Lysine + 2-Oxo acid <=> 6-Amino-2-oxohexanoate + D-Amino acid (R02851, EC 2.6.1.21). Catalysed by D-alanine transaminase: SMB_G0808.
* L-Serine <=> Dehydroalanine. L-Serine <=> Dehydroalanine + H2O (R00590, EC 4.3.1.17). Catalysed by L-serine dehydratase: sdhB, SMB_G0688.
* L-Serine <=> 5,10-Methylenetetrahydromethanopterin. L-Serine + 5,6,7,8-Tetrahydromethanopterin <=> 5,10-Methylenetetrahydromethanopterin + Glycine + H2O (R09099, EC 2.1.2.1). Catalysed by glycine hydroxymethyltransferase: glyA.
* Chitobiose <=> N-Acetyl-D-glucosamine. Chitobiose + H2O <=> 2 N-Acetyl-D-glucosamine (R00022, EC 3.2.1.52). Catalysed by beta-N-acetylhexosaminidase: SMB_G0187.
* Hydroxyproline <=> L-1-Pyrroline-3-hydroxy-5-carboxylate. Hydroxyproline + NAD+ <=> L-1-Pyrroline-3-hydroxy-5-carboxylate + NADH + H+ (R03291, EC 1.5.1.2). Catalysed by pyrroline-5-carboxylate reductase: proC.
* Hydroxyproline <=> L-1-Pyrroline-3-hydroxy-5-carboxylate. Hydroxyproline + NADP+ <=> L-1-Pyrroline-3-hydroxy-5-carboxylate + NADPH + H+ (R03293, EC 1.5.1.2). Catalysed by pyrroline-5-carboxylate reductase: proC.
* alpha-D-Ribose 1-phosphate <=> D-Ribose 5-phosphate (R01057, EC 5.4.2.2, 5.4.2.7). Catalysed by phosphoglucomutase: SMB_G2371; phosphopentomutase: deoB (SMB_G2098).
* UMP <=> UTP. UTP + H2O <=> UMP + Diphosphate (R00662, EC 3.6.1.-). Catalysed by nucleoside triphosphate pyrophosphatase: yhdE.
* UMP <=> Uridine. UMP + H2O <=> Uridine + Orthophosphate (R00963, EC 3.1.3.5). Catalysed by 2',3'-cyclic-nucleotide 2'-phosphodiesterase / 3'-nucleotidase / 5'-nucleotidase: SMB_G0361.
* UMP <=> Uracil. UMP + Diphosphate <=> Uracil + 5-Phospho-alpha-D-ribose 1-diphosphate (R00966, EC 2.4.2.9). Catalysed by uracil phosphoribosyltransferase: upp (SMB_G2915); pyrimidine operon attenuation protein / uracil phosphoribosyltransferase: pyrR (SMB_G2146).
* UMP <=> Uridine. UTP + Uridine <=> UDP + UMP (R00967). Catalysed by uridine kinase: SMB_G0686.
* UMP <=> Uridine. GTP + Uridine <=> GDP + UMP (R00968, EC 2.7.1.48). Catalysed by uridine kinase: SMB_G0686.
* UMP <=> Uridine. ITP + Uridine <=> IDP + UMP (R00970). Catalysed by uridine kinase: SMB_G0686.
* UMP <=> Uridine. dGTP + Uridine <=> dGDP + UMP (R01880). Catalysed by uridine kinase: SMB_G0686.
* UMP <=> Uridine. dTTP + Uridine <=> dTDP + UMP (R02097). Catalysed by uridine kinase: SMB_G0686.
* UMP <=> Uridine. dCTP + Uridine <=> dCDP + UMP (R02327). Catalysed by uridine kinase: SMB_G0686.
* UMP <=> Uridine. dUTP + Uridine <=> dUDP + UMP (R02332). Catalysed by uridine kinase: SMB_G0686.
* Thiamin diphosphate <=> Thiamin monophosphate. Thiamin diphosphate + H2O <=> Thiamin monophosphate + Orthophosphate (R00615, EC 3.6.1.-). Catalysed by ribosome biogenesis GTPase / thiamine phosphate phosphatase: rsgA.
* Thiamin diphosphate <=> Thiamin triphosphate. Thiamin diphosphate + ADP <=> Thiamin triphosphate + AMP (R11319, EC 2.7.4.3). Catalysed by adenylate kinase: adk.
* 1-Phosphatidyl-D-myo-inositol <=> Inositol 1-phosphate. 1-Phosphatidyl-D-myo-inositol + H2O <=> Inositol 1-phosphate + 1,2-Diacyl-sn-glycerol (R03332, EC 3.1.4.3). Catalysed by phospholipase C: SMB_G1037, phlc (SMB_P146).
* Menaquinone <=> Menaquinol. Menaquinone + H+ + NADH <=> Menaquinol + NAD+ (R02964, EC 1.6.5.2). Catalysed by NAD(P)H dehydrogenase (quinone): ycaK (SMB_G0018).
* L-Homocysteine <=> L-Methionine. S-Methyl-L-methionine + L-Homocysteine <=> 2 L-Methionine (R11063, EC 2.1.1.10). Catalysed by homocysteine S-methyltransferase: ybgG (SMB_G3385).
* meso-2,6-Diaminoheptanedioate <=> UDP-N-acetylmuramoyl-L-alanyl-gamma-D-glutamyl-meso-2,6-diaminopimelate. ATP + UDP-N-acetylmuramoyl-L-alanyl-D-glutamate + meso-2,6-Diaminoheptanedioate <=> ADP + Orthophosphate + UDP-N-acetylmuramoyl-L-alanyl-gamma-D-glutamyl-meso-2,6-diaminopimelate (R02788, EC 6.3.2.13). Catalysed by UDP-N-acetylmuramoyl-L-alanyl-D-glutamate--2,6-diaminopimelate ligase: murE (SMB_G2162), murE2 (SMB_G2855).
* UDP-N-acetylmuramoyl-L-alanyl-gamma-D-glutamyl-meso-2,6-diaminopimelate <=> UDP-N-acetylmuramoyl-L-alanyl-D-glutamyl-6-carboxy-L-lysyl-D-alanyl-D-alanine. ATP + UDP-N-acetylmuramoyl-L-alanyl-gamma-D-glutamyl-meso-2,6-diaminopimelate + D-Alanyl-D-alanine <=> ADP + Orthophosphate + UDP-N-acetylmuramoyl-L-alanyl-D-glutamyl-6-carboxy-L-lysyl-D-alanyl-D-alanine (R04617, EC 6.3.2.10). Catalysed by UDP-N-acetylmuramoyl-tripeptide--D-alanyl-D-alanine ligase: murF (SMB_G2161).
* UDP-N-acetylmuramoyl-L-alanyl-D-glutamyl-6-carboxy-L-lysyl-D-alanyl-D-alanine <=> Undecaprenyl-diphospho-N-acetylmuramoyl-L-alanyl-D-glutamyl-meso-2,6-diaminopimeloyl-D-alanyl-D-alanine. UDP-N-acetylmuramoyl-L-alanyl-D-glutamyl-6-carboxy-L-lysyl-D-alanyl-D-alanine + di-trans,poly-cis-Undecaprenyl phosphate <=> UMP + Undecaprenyl-diphospho-N-acetylmuramoyl-L-alanyl-D-glutamyl-meso-2,6-diaminopimeloyl-D-alanyl-D-alanine (R05630, EC 2.7.8.13). Catalysed by phospho-N-acetylmuramoyl-pentapeptide-transferase: mraY (SMB_G2160).
* Undecaprenyl-diphospho-N-acetylmuramoyl-L-alanyl-D-glutamyl-meso-2,6-diaminopimeloyl-D-alanyl-D-alanine <=> Undecaprenyl-diphospho-N-acetylmuramoyl-(N-acetylglucosamine)-L-alanyl-D-glutamyl-meso-2,6-diaminopimeloyl-D-alanyl-D-alanine. Undecaprenyl-diphospho-N-acetylmuramoyl-L-alanyl-D-glutamyl-meso-2,6-diaminopimeloyl-D-alanyl-D-alanine + UDP-N-acetyl-alpha-D-glucosamine <=> Undecaprenyl-diphospho-N-acetylmuramoyl-(N-acetylglucosamine)-L-alanyl-D-glutamyl-meso-2,6-diaminopimeloyl-D-alanyl-D-alanine + UDP (R05032, EC 2.4.1.227). Catalysed by UDP-N-acetylglucosamine--N-acetylmuramyl-(pentapeptide) pyrophosphoryl-undecaprenol N-acetylglucosamine transferase: murG (SMB_G2264).
* Sucrose <=> D-Glucose + D-Fructose. Sucrose + H2O <=> D-Fructose + D-Glucose (R00801, EC 3.2.1.20, 3.2.1.26). Catalysed by alpha-glucosidase: SMB_G2927; beta-fructofuranosidase: sacA (SMB_G0434).
* D-Glucose <=> Sucrose. D-Glucose + Levan <=> Sucrose + Levan (R05140, EC 2.4.1.10). Catalysed by levansucrase: sacB1 (SMB_G1797).
* alpha,alpha'-Trehalose 6-phosphate <=> D-Glucose. H2O + alpha,alpha'-Trehalose 6-phosphate <=> D-Glucose + D-Glucose 6-phosphate (R00837, EC 3.2.1.122). Catalysed by maltose-6'-phosphate glucosidase: malH (SMB_G0545).
* Cellobiose <=> D-Glucose. Cellobiose + H2O <=> 2 D-Glucose (R00306, EC 3.2.1.21). Catalysed by beta-glucosidase: SMB_G1093.
* Cellulose <=> Cellodextrin. Cellulose + H2O <=> Cellulose + Cellodextrin (R11307, EC 3.2.1.4). Catalysed by endoglucanase: celK (SMB_G0574), eglA (SMB_G0720), engD (SMB_G0841), engD (SMB_G0842), celB (SMB_G0929), celCCG (SMB_G0930).
* Cellodextrin <=> Cellobiose. Cellodextrin + (n-2) H2O <=> (n-2) D-Glucose + Cellobiose (R02887, EC 3.2.1.21). Catalysed by beta-glucosidase: SMB_G1093.
* Cellodextrin <=> Cellobiose (R11308, EC 3.2.1.4). Catalysed by endoglucanase: celK, eglA, engD, celB, celCCG.
* beta-D-Glucoside <=> D-Glucose. beta-D-Glucoside + H2O <=> D-Glucose + ROH (R03527, EC 3.2.1.21). Catalysed by beta-glucosidase: SMB_G1093.
* L-Arabinose <=> L-Ribulose (R01761, EC 5.3.1.4). Catalysed by L-arabinose isomerase: araA1 (SMB_G1365), araA2 (SMB_G1369).
* O-Succinyl-L-homoserine <=> 2-Oxobutanoate. O-Succinyl-L-homoserine + H2O <=> 2-Oxobutanoate + Succinate + Ammonia (R00999, EC 2.5.1.48). Catalysed by cystathionine gamma-synthase: mccB.
* O-Succinyl-L-homoserine <=> L-Homocysteine. O-Succinyl-L-homoserine + Hydrogen sulfide <=> L-Homocysteine + Succinate (R01288, EC 2.5.1.48). Catalysed by cystathionine gamma-synthase: mccB.
* Nicotinate D-ribonucleotide <=> Nicotinate. Nicotinate D-ribonucleotide + Diphosphate + ADP + Orthophosphate <=> Nicotinate + 5-Phospho-alpha-D-ribose 1-diphosphate + ATP + H2O + H+ (R01724, EC 6.3.4.21). Catalysed by nicotinate phosphoribosyltransferase: SMB_G1019, pncB (SMB_G1805).
* Nicotinate D-ribonucleotide <=> Deamino-NAD+. Deamino-NAD+ + H2O <=> AMP + Nicotinate D-ribonucleotide (R03004, EC 3.6.1.22). Catalysed by NAD+ diphosphatase: SMB_G0146, SMB_G3433.
* Nicotinate D-ribonucleotide <=> Nicotinate D-ribonucleoside. Nicotinate D-ribonucleotide + H2O <=> Nicotinate D-ribonucleoside + Orthophosphate (R03346, EC 3.1.3.5). Catalysed by 2',3'-cyclic-nucleotide 2'-phosphodiesterase / 3'-nucleotidase / 5'-nucleotidase: SMB_G0361.
* Nicotinate D-ribonucleoside <=> Nicotinate. Nicotinate D-ribonucleoside + Orthophosphate <=> Nicotinate + alpha-D-Ribose 1-phosphate + H+ (R02295, EC 2.4.2.1). Catalysed by purine-nucleoside phosphorylase: punA.
* NAD+ <=> NADP+. ATP + NAD+ <=> ADP + NADP+ (R00104, EC 2.7.1.23). Catalysed by NAD+ kinase: ppnK (SMB_G2108).
* NAD+ <=> Nicotinamide. NAD+ + Histone N6-acetyl-L-lysine + H2O <=> Nicotinamide + Histone-L-lysine + O-Acetyl-ADP-ribose + H+ (R10633, EC 2.3.1.286). Catalysed by NAD-dependent protein deacetylase/lipoamidase: cobB (SMB_G0290).
* NAD+ <=> Nicotinamide. NAD+ + Protein N6-acetyl-L-lysine + H2O <=> Nicotinamide + Protein lysine + O-Acetyl-ADP-ribose + H+ (R10634, EC 2.3.1.286). Catalysed by NAD-dependent protein deacetylase/lipoamidase: cobB.
* dGDP <=> dGTP. dGTP + Pyruvate <=> dGDP + Phosphoenolpyruvate (R01858, EC 2.7.1.40). Catalysed by pyruvate kinase: pykA, pyk.
* dGDP <=> dGMP. ATP + dGMP <=> ADP + dGDP (R02090, EC 2.7.4.8). Catalysed by guanylate kinase: SMB_G1237, gmk.
* dCDP <=> dCMP. ATP + dCMP <=> ADP + dCDP (R01665, EC 2.7.4.25). Catalysed by CMP/dCMP kinase: cmk.
* 1,4-beta-D-Mannan <=> D-Mannose. 1,4-beta-D-Mannan + (n-1) H2O <=> n D-Mannose (R01332, EC 3.2.1.78). Catalysed by mannan endo-1,4-beta-mannosidase: manB (SMB_G0340).
* L-Alanine <=> D-Alanine (R00401, EC 5.1.1.1). Catalysed by alanine racemase: alr1 (SMB_G0502), alr2 (SMB_G3368).
* D-Arginine <=> 5-Guanidino-2-oxopentanoate. D-Arginine + 2-Oxo acid <=> 5-Guanidino-2-oxopentanoate + D-Amino acid (R02924, EC 2.6.1.21). Catalysed by D-alanine transaminase: SMB_G0808.
* Indole <=> L-Tryptophan. L-Serine + Indole <=> L-Tryptophan + H2O (R00674, EC 4.2.1.20). Catalysed by tryptophan synthase alpha chain: trpA; tryptophan synthase beta chain: trpB.
* Pyridoxamine phosphate <=> Pyridoxamine. ATP + Pyridoxamine <=> ADP + Pyridoxamine phosphate (R02493, EC 2.7.1.35). Catalysed by pyridoxine kinase: pdxK.
* 2-Dehydro-3-deoxy-D-gluconate <=> (4S)-4,6-Dihydroxy-2,5-dioxohexanoate. 2-Dehydro-3-deoxy-D-gluconate + NAD+ <=> (4S)-4,6-Dihydroxy-2,5-dioxohexanoate + NADH + H+ (R01542, EC 1.1.1.127). Catalysed by 2-dehydro-3-deoxy-D-gluconate 5-dehydrogenase: kduD (SMB_G0369).
* O-Phospho-L-serine <=> L-Cysteine. O-Phospho-L-serine + Hydrogen sulfide <=> L-Cysteine + Orthophosphate (R07274, EC 2.5.1.47). Catalysed by cysteine synthase: mccA, cysK.
* Thymine <=> Thymidine. Thymidine + Orthophosphate <=> Thymine + 2-Deoxy-D-ribose 1-phosphate (R01570, EC 2.4.2.2). Catalysed by pyrimidine-nucleoside phosphorylase: pdp.
* Thymidine <=> dTMP. ATP + Thymidine <=> ADP + dTMP (R01567, EC 2.7.1.21). Catalysed by thymidine kinase: tdk (SMB_G2923).
* dTTP <=> dTMP. dTTP + H2O <=> dTMP + Diphosphate (R11323, EC 3.6.1.-). Catalysed by nucleoside triphosphate pyrophosphatase: yhdE.
* Thymidine <=> dTMP. dTMP + H2O <=> Thymidine + Orthophosphate (R01569, EC 3.1.3.5). Catalysed by 2',3'-cyclic-nucleotide 2'-phosphodiesterase / 3'-nucleotidase / 5'-nucleotidase: SMB_G0361.
* 7,8-Diaminononanoate <=> 8-Amino-7-(carboxyamino)nonanoate. 7,8-Diaminononanoate + CO2 <=> 8-Amino-7-(carboxyamino)nonanoate (R12933, EC 6.3.3.3). Catalysed by dethiobiotin synthetase: bioD.
* Biotin <=> Biotinyl-5'-AMP. ATP + Biotin <=> Diphosphate + Biotinyl-5'-AMP (R01074, EC 6.3.4.15). Catalysed by BirA family transcriptional regulator, biotin operon repressor / biotin---[acetyl-CoA-carboxylase] ligase: birA (SMB_G0217), birA (SMB_G0603).
* Biotinyl-5'-AMP <=> Holo-[carboxylase]. Biotinyl-5'-AMP + Apo-[carboxylase] <=> AMP + Holo-[carboxylase] (R05145, EC 6.3.4.15). Catalysed by BirA family transcriptional regulator, biotin operon repressor / biotin---[acetyl-CoA-carboxylase] ligase: birA.
* HCO3- <=> CO2. HCO3- + H+ <=> CO2 + H2O (R10092, EC 4.2.1.1). Catalysed by carbonic anhydrase: cynT (SMB_G2517); carbonic anhydrase: SMB_G1066.
* Starch <=> Dextrin. Starch <=> Dextrin + Maltose (R02112, EC 3.2.1.1, 3.2.1.133). Catalysed by alpha-amylase: amyA (SMB_P166); cyclomaltodextrinase / maltogenic alpha-amylase / neopullulanase: nplT (SMB_G2721).
* Cyclomaltodextrin <=> Maltodextrin. Cyclomaltodextrin + H2O <=> Maltodextrin (R03122, EC 3.2.1.54). Catalysed by cyclomaltodextrinase / maltogenic alpha-amylase / neopullulanase: nplT.
* Maltodextrin <=> Maltose. Maltodextrin + H2O <=> Maltose (R11262, EC 3.2.1.1, 3.2.1.133). Catalysed by alpha-amylase: amyA; cyclomaltodextrinase / maltogenic alpha-amylase / neopullulanase: nplT.
* Maltose <=> D-Glucose. Maltose + H2O <=> 2 D-Glucose (R00028, EC 3.2.1.20). Catalysed by alpha-glucosidase: SMB_G2927.
* Maltose <=> D-Glucose. Maltose + Orthophosphate <=> D-Glucose + beta-D-Glucose 1-phosphate (R01555, EC 2.4.1.8). Catalysed by maltose phosphorylase: yvdK (SMB_G2720).
* Tetrahydrobiopterin <=> 7,8-Dihydrobiopterin. Tetrahydrobiopterin + NADP+ <=> 7,8-Dihydrobiopterin + NADPH + H+ (R11765, EC 1.5.1.3). Catalysed by dihydrofolate reductase: dfrA.
* Naringenin <=> Naringenin 7-O-beta-D-glucoside. Naringenin 7-O-beta-D-glucoside + H2O <=> Naringenin + beta-D-Glucose (R13081, EC 3.2.1.21). Catalysed by beta-glucosidase: SMB_G1093.
* (S)-4-Hydroxymandelonitrile <=> Dhurrin. Dhurrin + H2O <=> (S)-4-Hydroxymandelonitrile + beta-D-Glucose (R10035, EC 3.2.1.21). Catalysed by beta-glucosidase: SMB_G1093.
* Reduced FMN <=> FMN. Reduced FMN + NADP+ <=> FMN + NADPH + H+ (R05706, EC 1.5.1.39). Catalysed by FMN reductase [NAD(P)H]: nfrA2.
* S-(Hydroxymethyl)glutathione <=> S-Formylglutathione. S-(Hydroxymethyl)glutathione + NAD+ <=> S-Formylglutathione + NADH + H+ (R06983, EC 1.1.1.284). Catalysed by S-(hydroxymethyl)glutathione dehydrogenase / alcohol dehydrogenase: adhB.
* Propanoate <=> Propanoyl phosphate. ATP + Propanoate <=> ADP + Propanoyl phosphate (R01353, EC 2.7.2.1). Catalysed by acetate kinase: ackA.
* D-Tagatose 6-phosphate <=> D-Tagatose 1,6-bisphosphate. D-Tagatose 6-phosphate + ATP <=> D-Tagatose 1,6-bisphosphate + ADP (R03236, EC 2.7.1.11, 2.7.1.144). Catalysed by 6-phosphofructokinase 1: pfkA; tagatose 6-phosphate kinase: lacC (SMB_G2987).
* D-Tagatose 1,6-bisphosphate <=> D-Glyceraldehyde 3-phosphate. D-Tagatose 1,6-bisphosphate <=> Glycerone phosphate + D-Glyceraldehyde 3-phosphate (R01069, EC 4.1.2.40). Catalysed by tagatose 1,6-diphosphate aldolase GatY/KbaY: gatY (SMB_G2988).
* D-Tagatose 6-phosphate <=> D-Tagatose 1,6-bisphosphate. CTP + D-Tagatose 6-phosphate <=> CDP + D-Tagatose 1,6-bisphosphate (R03237, EC 2.7.1.11). Catalysed by 6-phosphofructokinase 1: pfkA.
* D-Tagatose 6-phosphate <=> D-Tagatose 1,6-bisphosphate. UTP + D-Tagatose 6-phosphate <=> UDP + D-Tagatose 1,6-bisphosphate (R03238, EC 2.7.1.11). Catalysed by 6-phosphofructokinase 1: pfkA.
* D-Tagatose 6-phosphate <=> D-Tagatose 1,6-bisphosphate. ITP + D-Tagatose 6-phosphate <=> IDP + D-Tagatose 1,6-bisphosphate (R03239, EC 2.7.1.11). Catalysed by 6-phosphofructokinase 1: pfkA.
* 3,4-Dihydroxymandelaldehyde <=> 3,4-Dihydroxyphenylethyleneglycol. 3,4-Dihydroxyphenylethyleneglycol + NAD+ <=> 3,4-Dihydroxymandelaldehyde + NADH + H+ (R04880, EC 1.1.1.1). Catalysed by S-(hydroxymethyl)glutathione dehydrogenase / alcohol dehydrogenase: adhB; acetaldehyde dehydrogenase / alcohol dehydrogenase: adhe, adhe1.
* 3'-Phosphoadenylyl sulfate <=> Adenylyl sulfate. 3'-Phosphoadenylyl sulfate + H2O <=> Adenylyl sulfate + Orthophosphate (R00508, EC 3.1.3.7). Catalysed by bifunctional oligoribonuclease and PAP phosphatase NrnA: nrnA (SMB_G1829).
* D-Galactose <=> D-Tagatose (R13545, EC 5.3.1.4). Catalysed by L-arabinose isomerase: araA1, araA2.
* UDP-L-arabinose <=> UDP-L-arabinofuranose (R09009, EC 5.4.99.9). Catalysed by UDP-galactopyranose mutase: SMB_G2202.
* Arabinan <=> L-Arabinose. Arabinan + H2O <=> Arabinan + L-Arabinose (R01762, EC 3.2.1.55). Catalysed by arabinoxylan arabinofuranohydrolase: xynD (SMB_P113), SMB_P118.
